One subsystem of SRR9220123.asm1 (Gibbons-Lab/2021_microbiome_course_data), a genome-scale metabolic model of an organism or community that the file does not name: 27 reactions and 35 genes.
The model file names no subsystems; reactions are grouped by the subsystem or pathway that their identifiers have in BiGG, VMH, KEGG or MetaCyc, so a group may be only a fragment of its pathway.

1. 4-(2-Aminoethyl)-1,2-benzenediol:oxygen oxidoreductase(deaminating)(flavin-containing), EC 1.4.3.21, 1.4.3.4, 1.4.9.2, 1.4.99.4
   Dopamine + H2O + O2 -> 3,4-Dihydroxyphenylacetaldehyde + Hydrogen peroxide + Ammonium  (periplasm)
   Genes: k141_192_17

2. Allantoinase, EC 3.5.2.5
   Allantoin + H2O -> Allantoate + H+  (cytosol)
   Genes: k141_30_14 or k141_71_10

3. Allantoate amidinohydrolase
   Allantoate + H2O + 2 H+ -> CO2 + Ammonium + S-ureidoglycine  (cytosol)
   Genes: k141_30_18

4. Ureidoglycine aminohydrolase
   H2O + S-ureidoglycine -> Ammonium + (-)-Ureidoglycolate  (cytosol)
   Genes: k141_30_17

5. Ureidoglycolate hydrolase, EC 3.5.1.116, 3.5.3.19
   H2O + 2 H+ + (-)-Ureidoglycolate -> CO2 + Glyoxylate + 2 Ammonium  (cytosol)
   Genes: k141_30_8

6. Carbamate kinase, EC 2.7.2.2
   ATP + CO2 + Ammonium <-> ADP + Carbamoyl phosphate + 2 H+  (cytosol)
   Genes: k141_30_23 or k141_59_164 or k141_71_11

7. Cyanate aminohydrolase, EC 4.2.1.104
   Cyanate + 3 H+ + Bicarbonate -> 2 CO2 + Ammonium  (cytosol)
   Genes: k141_59_148

8. Carboxylic acid dissociation
   CO2 + H2O <-> Carbonic acid  (cytosol)
   Genes: k141_59_149

9. NADH:flavorubredoxin oxidoreductase, EC 1.7.1.14
   H+ + NADH + 2 Nitric oxide -> H2O + Nitrous oxide + NAD+  (cytosol)
   Genes: k141_241_48 and k141_241_49

10. Nitrate reductase (Ubiquinol-8)
   Nitrate [periplasm] + Ubiquinol-8 [cytosol] -> H2O [periplasm] + Nitrite [periplasm] + Ubiquinone-8 [cytosol]
   Genes: (k141_109_102 and k141_109_103 and k141_109_106) or (k141_109_102 and k141_109_103 and k141_109_104 and k141_109_105 and k141_109_106)

11. Nitrite Reductase (Ubiquinole-8, periplasm)
   2 H+ [periplasm] + Nitrite [periplasm] + 3 Ubiquinol-8 [cytosol] -> 2 H2O [periplasm] + Ammonium [periplasm] + 3 Ubiquinone-8 [cytosol]
   Genes: (k141_207_50 and k141_207_51 and k141_207_53) or (k141_207_50 and k141_207_51 and k141_207_52 and k141_207_53)

12. Nitrite Reductase (Menaquinole-8, periplasm)
   2 H+ [periplasm] + 3 Menaquinol 8 [cytosol] + Nitrite [periplasm] -> 2 H2O [periplasm] + 3 Menaquinone 8 [cytosol] + Ammonium [periplasm]
   Genes: (k141_207_50 and k141_207_51 and k141_207_53) or (k141_207_50 and k141_207_51 and k141_207_52 and k141_207_53)

13. Nitrate reductase (Menaquinol-8) (periplasm), EC 1.7.99.4
   Menaquinol 8 [cytosol] + Nitrate [periplasm] -> H2O [periplasm] + Menaquinone 8 [cytosol] + Nitrite [periplasm]
   Genes: (k141_109_102 and k141_109_103 and k141_109_106) or (k141_109_102 and k141_109_103 and k141_109_106 and k141_109_107)

14. Nitric oxide dioxygenase, EC 1.14.12.17
   NADH + 2 Nitric oxide + 2 O2 -> H+ + NAD+ + 2 Nitrate  (cytosol)
   Genes: k141_197_4

15. Ferredoxin-nitrate reductase, EC 1.7.7.2
   2 Reduced ferredoxin + 2 H+ + Nitrate -> 2 Oxidized ferredoxin + H2O + Nitrite  (cytosol)
   Genes: k141_199_21

16. Nitrite Reductase (NADPH), EC 1.7.1.4
   5 H+ + 3 NADPH + Nitrite -> 2 H2O + 3 NADP+ + Ammonium  (cytosol)
   Genes: k141_47_62

17. Nitrite reductase (NADH)
   4 H+ + 3 NADH + Nitrite -> H2O + 3 NAD+ + Ammonium hydroxide  (cytosol)
   Genes: k141_47_62

18. Nitrite reductase (NADPH), EC 1.7.1.4
   4 H+ + 3 NADPH + Nitrite -> H2O + 3 NADP+ + Ammonium hydroxide  (cytosol)
   Genes: k141_47_62

19. Nitrate reductase (NADH), EC 1.7.1.1, 1.7.1.2
   H+ + NADH + Nitrate -> H2O + NAD+ + Nitrite  (cytosol)
   Genes: k141_17_34 or k141_229_88

20. Nitrate reductase (Cytochrome c) periplasmic
   2 Ferrocytochrome C [cytosol] + 4 H+ [cytosol] + Nitrate [cytosol] -> 2 Ferricytochrome c [cytosol] + H2O [cytosol] + 2 H+ [periplasm] + Nitrite [cytosol]
   Genes: (k141_205_31 and k141_205_32) or (k141_205_31 and k141_205_32 and k141_205_34)

21. Nitric oxide dioxygenase, EC 1.14.12.17
   NADPH + 2 Nitric oxide + 2 O2 -> H+ + NADP+ + 2 Nitrate  (cytosol)
   Genes: k141_197_4

22. Phenethylamine oxidase, EC 1.4.3.21, 1.4.3.22, 1.4.3.4, 1.4.3.6
   H2O + O2 + Phenethylamine -> Hydrogen peroxide + Ammonium + Phenylacetaldehyde  (periplasm)
   Genes: k141_192_17

23. Tyramine:oxygen oxidoreductase(deaminating)(flavin-containing) (periplasm), EC 1.4.3.21, 1.4.3.22, 1.4.3.4, 1.4.9.2, 1.4.99.4
   H2O + O2 + Tyramine -> 4-Hydroxyphenylacetaldehyde + Hydrogen peroxide + Ammonium  (periplasm)
   Genes: k141_192_17

24. Urea carboxylase, EC 6.3.4.6
   ATP + Bicarbonate + Urea <-> ADP + Allophanate + H+ + Phosphate  (cytosol)
   Genes: k141_19_57

25. Allophanate hydrolase, EC 3.5.1.54
   Allophanate + H2O + 3 H+ -> 2 CO2 + 2 Ammonium  (cytosol)
   Genes: k141_19_57 or k141_19_58 or (k141_19_57 and k141_19_58)

26. Glutamate dehydrogenase (NAD), EC 1.4.1.2, 1.4.1.3, 1.4.1.4
   L-Glutamate + H2O + NAD+ <-> 2-Oxoglutarate + 2 H+ + NADH + Ammonia  (cytosol)
   Genes: k141_182_36

27. L-glutamate ferredoxin oxidoreductase, EC 1.4.7.1
   2-Oxoglutarate + 2 Reduced ferredoxin + L-Glutamine + 2 H+ -> 2 Oxidized ferredoxin + 2 L-Glutamate  (cytosol)
   Genes: k141_110_141

Genes: k141_192_17, k141_30_18, k141_30_14, k141_71_10, k141_19_57, k141_19_58, k141_30_23, k141_59_164, k141_71_11, k141_59_148, k141_182_36, k141_110_141, k141_59_149, k141_199_21, k141_241_48, k141_241_49, k141_17_34, k141_229_88, k141_109_102, k141_109_103, k141_109_106, k141_109_104, k141_109_105, k141_109_107, k141_205_31, k141_205_32, k141_205_34, k141_197_4, k141_47_62, k141_207_50, k141_207_51, k141_207_53, k141_207_52, k141_30_17, k141_30_8

Subsystem: Nitrogen metabolism